AGORA2 Staphylococcus aureus M1544: Fatty acid oxidation
Organism: Staphylococcus aureus M1544
9 reactions and 7 genes.

- Acetyl-CoA + Butanoyl-CoA ⇌ 3-Oxohexanoyl-CoA + CoA in the cytosol. acetyl-CoA C-acyltransferase (butanoyl-CoA) (r) (EC 2.3.1.16), encoded by (UEK_RS07365 or UEK_RS09165 or UEK_RS08010) or (UEK_RS08010 or UEK_RS09165). MetaNetX MNXR343.
- Acetyl-CoA + Hexanoyl-CoA (n-C6:0CoA) ⇌ 3-Oxooctanoyl-CoA + CoA in the cytosol. acetyl-CoA C-acyltransferase (hexanoyl-CoA) (r) (EC 2.3.1.16), encoded by UEK_RS08010 or UEK_RS07365 or UEK_RS09165. MetaNetX MNXR344.
- Acetyl-CoA + Octanoyl-CoA (n-C8:0CoA) ⇌ 3-Oxodecanoyl-CoA + CoA in the cytosol. acetyl-CoA C-acyltransferase (octanoyl-CoA) (r) (EC 2.3.1.16), encoded by UEK_RS07365 or UEK_RS09165 or UEK_RS08010. MetaNetX MNXR345.
- Acetyl-CoA + Decanoyl-CoA (n-C10:0CoA) ⇌ 3-Oxododecanoyl-CoA + CoA in the cytosol. acetyl-CoA C-acyltransferase (decanoyl-CoA) (r) (EC 2.3.1.16), encoded by UEK_RS08010 or UEK_RS07365 or UEK_RS09165. MetaNetX MNXR346.
- Acetyl-CoA + Dodecanoyl-CoA (n-C12:0CoA) ⇌ 3-Oxotetradecanoyl-CoA + CoA in the cytosol. acetyl-CoA C-acyltransferase (dodecanoyl-CoA) (r) (EC 2.3.1.16), encoded by UEK_RS08010 or UEK_RS09165 or UEK_RS07365. MetaNetX MNXR347.
- Acetyl-CoA + Tetradecanoyl-CoA (n-C14:0CoA) ⇌ 3-oxopalmitoyl-CoA(4-) + CoA in the cytosol. acetyl-CoA C-acyltransferase (tetradecanoyl-CoA) (r) (EC 2.3.1.16), encoded by UEK_RS09165 or UEK_RS07365 or UEK_RS08010. MetaNetX MNXR348.
- Acetyl-CoA + ATP + Bicarbonate → ADP + H+ + Malonyl-CoA + phosphate in the cytosol. Acetyl Coenzyme A Carboxylase (EC 6.4.1.2), encoded by UEK_RS14905. Rhea 11311; KEGG R00742; MetaNetX MNXR95219.
- acyl carrier protein + Malonyl-CoA ⇌ CoA + Malonyl-[acyl-carrier protein] in the cytosol. Malonyl Coenzyme A-Acp Transacylase (EC 2.3.1.85), encoded by UEK_RS12905. MetaNetX MNXR35619.
- acyl carrier protein + Acetyl-CoA ⇌ Acetyl-ACP + CoA in the cytosol. Acetyl Coenzyme A Acp Transacylase (EC 2.3.1.38), encoded by UEK_RS11185 and UEK_RS11190. MetaNetX MNXR35617.